PlantCoreMetabolism v1.3.0 (cropsinsilico/tissue-specific-FBA-models): tyrosinedegradationI
Organism: an organism or community that the file does not name
5 reactions and 9 genes.

1. TYROSINE-AMINOTRANSFERASE-RXN:Tyrosine aminotransferase, EC 2.6.1.5
   2-KETOGLUTARATE + L-Tyrosine ⇌ 0.53 P-HYDROXY-PHENYLPYRUVATE + L-Glutamate + 0.47 P-HYDROXY-PHENYLPYRUVATE + 0.53 H+  (cytoplasm)

2. 4-HYDROXYPHENYLPYRUVATE-DIOXYGENASE-RXN:NIL, EC 1.13.11.27
   0.53 P-HYDROXY-PHENYLPYRUVATE + OXYGEN-MOLECULE + 0.47 P-HYDROXY-PHENYLPYRUVATE → 0.92 Homogentisate + 0.08 HOMOGENTISATE + 0.39 H+ + CARBON-DIOXIDE  (cytoplasm)
   Genes: Glyma.14G180200 or Glyma.02G284600 or Glyma.14G030400

3. HOMOGENTISATE-12-DIOXYGENASE-RXN:Homogentisate 1,2-dioxygenase, EC 1.13.11.5
   0.92 Homogentisate + OXYGEN-MOLECULE + 0.08 HOMOGENTISATE → 4-MALEYL-ACETOACETATE + 0.08 H+  (cytoplasm)
   Genes: Glyma.12G158600 or Glyma.06G233800 or Glyma.06G234200

4. MALEYLACETOACETATE-ISOMERASE-RXN:Maleylacetoacetate isomerase, EC 5.2.1.2
   4-MALEYL-ACETOACETATE → 4-FUMARYL-ACETOACETATE  (cytoplasm)

5. FUMARYLACETOACETASE-RXN:Fumarylacetoacetase, EC 3.7.1.2
   4-FUMARYL-ACETOACETATE + H2O → Fumarate + H+ + ACETOACETATE  (cytoplasm)
   Genes: Glyma.03G084900 or Glyma.15G114300 or Glyma.09G010000

Genes: Glyma.14G180200, Glyma.02G284600, Glyma.14G030400, Glyma.12G158600, Glyma.06G233800, Glyma.06G234200, Glyma.03G084900, Glyma.15G114300, Glyma.09G010000